Pathway: Sesquiterpenoid and triterpenoid biosynthesis - Azospirillum brasilense Sp 7
KEGG pathway abf00909
Organism: Azospirillum brasilense Sp 7 (Prokaryotes > Bacteria > Alphaproteobacteria > Azospirillum)
The steps and any description are KEGG's general ones. This genome's genes are matched to them by orthology.
Class: Metabolism > Metabolism of terpenoids and polyketides

[Reactions]
* Squalene <=> Diploptene (R07322, EC 5.4.99.17). Catalysed by squalene-hopene/tetraprenyl-beta-curcumene cyclase: AMK58_14585.
* Squalene => Diplopterol. Squalene + H2O <=> Diplopterol (R07323, EC 4.2.1.129). Catalysed by squalene-hopene/tetraprenyl-beta-curcumene cyclase: AMK58_14585.
